One subsystem of Gut microbiome atlas model msp_0189, a genome-scale metabolic model of Blautia sp. CAG:237 (metagenomic species pangenome msp_0189): 9 reactions.
The model file names no subsystems; reactions are grouped by the subsystem or pathway that their identifiers have in BiGG, VMH, KEGG or MetaCyc, so a group may be only a fragment of its pathway.

- 2 H2O + NAD + Glucurone -> NADH + 3 H+ + D-Glucarate in the cytosol. D-Glucuronolactone:NAD+ oxidoreductase (EC 1.2.1.3), no gene assigned.
- D-Glucarate -> H2O + 5-Dehydro-4-deoxy-D-glucarate in the cytosol. D-Glucarate hydro-lyase (EC 4.2.1.40), no gene assigned.
- 5-Dehydro-4-deoxy-D-glucarate <-> Pyruvate + Tartronate semialdehyde in the cytosol. 5-Dehydro-4-deoxy-D-glucarate tartronate-semialdehyde-lyase (EC 4.1.2.20), no gene assigned.
- Pyruvate + Tartronate semialdehyde <-> 2-Dehydro-3-deoxy-D-glucarate in the cytosol. rxn02346 (EC 4.1.2.20), no gene assigned.
- D-Glucarate -> H2O + 2-Dehydro-3-deoxy-D-glucarate in the cytosol. D-glucarate hydro-lyase (EC 4.2.1.40), no gene assigned.
- D-Mucic acid -> H2O + 5-Dehydro-4-deoxy-D-glucarate in the cytosol. D-galactarate hydro-lyase (EC 4.2.1.42), no gene assigned.
- L-Ascorbate + H+ + Protein N-pros-phosphohistidine -> Protein histidine + L-Ascorbate 6-phosphate in the cytosol. rxn07486 (EC 2.7.1.69), no gene assigned.
- H2O + L-Ascorbate 6-phosphate -> 3-keto-L-gulonate-6-phosphate in the cytosol. L-ascorbate 6-phosphate lactonase (EC 3.1.1.-), no gene assigned.
- H2O + L-Galactose 1-phosphate -> Phosphate + H+ + L-Galactose in the cytosol. rxn07489 (EC 3.1.3.-), no gene assigned.

Subsystem: Ascorbate and aldarate metabolism